Tyrosine metabolism in Escherichia coli DEC9A
Subsystem of AGORA2 Escherichia coli DEC9A, a genome-scale metabolic model of Escherichia coli DEC9A, version 2.01. It holds 18 reactions and 32 genes.

1. 3, 4-Dihydroxyphenylethyleneglycol:NAD+ Oxidoreductase (34DHOXPEGOX), EC 1.1.1.1
   3,4-Dihydroxymandelaldehyde + H+ + NADH <-> 3,4-Dihydroxyphenylethyleneglycol + NAD+  (cytosol)
   Genes: BF03_RS00815 or WP_001345756.1 or BF03_RS22805 or WP_001345322.1 or BF03_RS03220 or BF03_RS16760 or WP_000737337.1 or BF03_RS17725

2. 3-Hydroxyphenylacetate,NADH:oxygen oxidoreductase (3-hydroxylating) (3HPHACOX), EC 1.14.13.3
   3-Hydroxyphenylacetate + H+ + NADH + O2 -> (3,4-dihydroxyphenyl)acetate + H2O + NAD+  (cytosol)
   Genes: BF03_RS00265

3. 3,4-dihydroxyphenylacetate 2,3-dioxygenase (DHPDO), EC 1.13.11.15
   (3,4-dihydroxyphenyl)acetate + O2 -> 5-Carboxymethyl-2-hydroxymuconate semialdehyde + H+  (cytosol)
   Genes: (WP_000516983.1 or BF03_RS00235) or (WP_000516983.1 or BF03_RS00235)

4. 4 carboxy 2 hydroxymuconate 6 semialdehyde dehydrogenase (4C2HM6SADH), EC 1.1.1.312
   5-Carboxymethyl-2-hydroxymuconate semialdehyde + H2O + NAD+ -> 5-Carboxymethyl-2-hydroxymuconate + 2 H+ + NADH  (cytosol)
   Genes: BF03_RS00230 or WP_000757512.1

5. 5 carboxymethyl 2 hydroxymuconate delta isomerase (5CM2HMUDI), EC 5.3.3.10
   5-Carboxymethyl-2-hydroxymuconate <-> 5-Carboxy-2-oxohept-3-enedioate  (cytosol)
   Genes: BF03_RS00240

6. 5 carboxy 2 oxohept 3 enedioate decarboxylation (5C2O3EDDC), EC 4.1.1.68
   5-Carboxy-2-oxohept-3-enedioate + H+ -> 2-Hydroxyhepta-2-4-dienedioate + CO2  (cytosol)
   Genes: BF03_RS00225

7. 2-hydroxyhepta-2,4-diene-1,7-dioate isomerase (HHDDI), EC 4.1.1.68
   2-Hydroxyhepta-2-4-dienedioate <-> 2-Oxohept-3-ene-1,7-dioate  (cytosol)
   Genes: WP_000679073.1 or BF03_RS00225

8. 2-oxo-hept-3-ene-1,7-dioate hydratase (OHEDH), EC 4.2.1.-
   2-Oxohept-3-ene-1,7-dioate + H2O -> 2,4-Dihydroxyhept-2-enedioate  (cytosol)
   Genes: BF03_RS00245 or WP_000459750.1

9. 2,4-dihydroxyhept-2-ene-1,7-dioic acid aldolase (DHEDAA), EC 4.1.2.52
   2,4-Dihydroxyhept-2-enedioate -> Pyruvate + Succinic semialdehyde  (cytosol)
   Genes: BF03_RS00250

10. Arogenate dehydrogenase (NAD+) (L_AROND), EC 1.3.1.43
   L-Arogenate + NAD+ <-> CO2 + NADH + L-tyrosine  (cytosol)
   Genes: 868175.3.14_10_23.peg

11. 2-iminoacetate synthase (2IMZS)
   S-Adenosyl-L-methionine + NADPH + L-tyrosine <-> 5-Deoxyadenosine + H+ + Iminoglycine + L-methionine + NADP+ + p-Cresol  (cytosol)
   Genes: 868175.3.4913.peg or 868175.3.4914.peg

12. Tyrosine Transaminase (TYRTA), EC 2.6.1.1, 2.6.1.5, 2.6.1.57, 2.6.1.9
   2-Oxoglutarate + L-tyrosine <-> 3-(4-hydroxyphenyl)pyruvate + L-glutamate  (cytosol)
   Genes: 868175.3.1168_21.peg or 868175.3.1761_21.peg or 868175.3.1762_21.peg or 868175.3.2533_20.peg or 868175.3.5038_16.peg or 868175.3.5450_21.peg

13. 4-Hydroxyphenylpyruvate:oxygen oxidoreductase (decarboxylating) (34HPPORdc)
   2 3-(4-hydroxyphenyl)pyruvate + O2 -> 2 4-hydroxyphenylacetate + 2 CO2  (cytosol)
   Genes: WP_000815362.1

14. 4-hydroxyphenylacetate,nadh[c]:oxygen oxidoreductase (3-hydroxylating) (4HP34DHPD), EC 1.14.13.3
   4-hydroxyphenylacetate + H+ + NADH + O2 -> (3,4-dihydroxyphenyl)acetate + H2O + NAD+  (cytosol)
   Genes: BF03_RS00265

15. 3-Maleylpyruvate cis-trans-isomerase (MPTI)
   Maleylpyruvate <-> 3-Fumarylpyruvate  (cytosol)
   Genes: WP_000969393.1

16. prephenate dehydrogenase (PPND), EC 1.3.1.12
   NAD+ + Prephenate -> 3-(4-hydroxyphenyl)pyruvate + CO2 + NADH  (cytosol)
   Genes: 868175.3.14_10_23.peg

17. PrephenateNADP+ oxidoreductase(decarboxylating) (PPND2), EC 1.3.1.13
   NADP+ + Prephenate -> 3-(4-hydroxyphenyl)pyruvate + CO2 + NADPH  (cytosol)
   Genes: BF03_RS24830

18. Tyramine:Oxygen Oxidoreductase (Deaminating) (Flavin-Containing) (Cytosol) (TYROXDAc), EC 1.4.3.21, 1.4.3.4, 1.4.9.2, 1.4.99.4
   H2O + O2 + Tyramine -> (4-hydroxyphenyl)acetaldehyde + Hydrogen peroxide + Ammonium  (cytosol)
   Genes: BF03_RS17165